# Streptomycin biosynthesis - Colwellia sp. Arc7-635
KEGG pathway cov00521
Organism: Colwellia sp. Arc7-635 (Prokaryotes > Bacteria > other Gammaproteobacteria > Colwellia)
Genes are placed on KEGG's reference pathway by orthology. The organism may not use every step.
Class: Metabolism > Biosynthesis of other secondary metabolites

Streptomycin is an aminocyclitol-aminoglycoside antibiotic produced by Streptomyces griseus. Streptomycin consists of aminocyclitol (streptidine), 6-deoxyhexose (streptose), and N-methyl-L-glucosamine moieties, which are formed by independent biosynthetic pathways. All of the moieties are derived from D-glucose. The streptidine moiety is synthesized via myo-inositol, which is then oxidized at C-1 and transaminated to give scyllo-inosamine. After phosphorylation, the compound is transamidinated by arginine. The same procedure is repeated at the C-3 position. The streptose moiety is made from D-glucose via a dTDP-glucose pathway. The exact biosynthetic route for the N-methyl-L-glucosamine moiety is unknown, though the biosynthetic gene cluster have been proposed.

dTDP-L-Rha biosynthesis, Glc-1P => dTDP-L-Rha (module M00793, complete in this genome)
(1) D-Glucose 1-phosphate => dTDP-glucose. dTTP + D-Glucose 1-phosphate <=> Diphosphate + dTDP-glucose (R02328, EC 2.7.7.24). Catalysed by glucose-1-phosphate thymidylyltransferase: rfbA (EKO29_16480).
(2) dTDP-glucose => dTDP-4-oxo-6-deoxy-D-glucose. dTDP-glucose <=> dTDP-4-oxo-6-deoxy-D-glucose + H2O (R06513, EC 4.2.1.46). Catalysed by dTDP-glucose 4,6-dehydratase: rfbB (EKO29_16465).
(3) dTDP-4-oxo-6-deoxy-D-glucose <=> dTDP-4-dehydro-beta-L-rhamnose (R06514, EC 5.1.3.13). Catalysed by dTDP-4-dehydrorhamnose 3,5-epimerase: rfbC (EKO29_16475).
(4) dTDP-4-dehydro-beta-L-rhamnose => dTDP-L-rhamnose. dTDP-L-rhamnose + NADP+ <=> dTDP-4-dehydro-beta-L-rhamnose + NADPH + H+ (R02777, EC 1.1.1.133). Catalysed by dTDP-4-dehydrorhamnose reductase: rfbD (EKO29_16470).

Further reactions
* D-Glucose 1-phosphate <=> D-Glucose 6-phosphate (R08639, EC 5.4.2.2). Catalysed by phosphoglucomutase: EKO29_05605.
* 1D-myo-Inositol 3-phosphate => myo-Inositol. 1D-myo-Inositol 3-phosphate + H2O <=> myo-Inositol + Orthophosphate (R01187, EC 3.1.3.25). Catalysed by myo-inositol-1(or 4)-monophosphatase: EKO29_16260.
* D-Glucose => D-Glucose 6-phosphate. ATP + D-Glucose <=> ADP + D-Glucose 6-phosphate (R00299, EC 2.7.1.2). Catalysed by glucokinase: EKO29_10770.

Modules complete in this genome
* dTDP-L-Rha biosynthesis, Glc-1P => dTDP-L-Rha (M00793)
